Folate biosynthesis in an organism or community that the file does not name
Subsystem of cv_C_griseus (natJimenez/eukaryo_methods), a genome-scale metabolic model of an organism or community that the file does not name. It holds 4 reactions and 4 genes.
The model file names no subsystems; reactions are grouped by the subsystem or pathway that their identifiers have in BiGG, VMH, KEGG or MetaCyc, so a group may be only a fragment of its pathway.

- 4-amino-4-deoxychorismate -> 4-Aminobenzoate + H+ + Pyruvate in the cytosol. 4-aminobenzoate synthase (EC 4.1.3.38), no gene assigned. Rhea 16201, 16202; KEGG R05553; MetaNetX MNXR95436.
- ATP + Dihydropteroate + L-Glutamate -> ADP + 7,8-Dihydrofolate + H+ + Phosphate in the cytosol. Dihydrofolate synthase (EC 6.3.2.12, 6.3.2.17), no gene assigned. Rhea 23584, 23585; KEGG R02237; MetaNetX MNXR140043.
- 2-Amino-4-hydroxy-6-(erythro-1,2,3-trihydroxypropyl)dihydropteridine triphosphate + H2O -> Dihydroneopterin monophosphate + H+ + Diphosphate in the cytosol. Dihydroneopterin triphosphate pyrophosphatase (EC 3.6.1.67), encoded by EGV91958_1 or EGV98431_1. Rhea 25302, 25303; KEGG R04638; MetaNetX MNXR97680.
- Dihydroneopterin monophosphate + H2O -> Dihydroneopterin + Phosphate in the cytosol. Dihydroneopterin monophosphate dephosphorylase (EC 3.6.1.-), encoded by EGV95083_1 or EGV98431_1 or EGW00598_1. Rhea 25306, 25307; KEGG R04621; MetaNetX MNXR126238.